SRR9275390.asm1 (Gibbons-Lab/2021_microbiome_course_data): Pentose phosphate pathway
Organism: an organism or community that the file does not name
14 reactions and 12 genes.
The model file names no subsystems; reactions are grouped by the subsystem or pathway that their identifiers have in BiGG, VMH, KEGG or MetaCyc, so a group may be only a fragment of its pathway.

1. Sedoheptulose 1,7-bisphosphate D-glyceraldehyde-3-phosphate-lyase (FBA3), EC 4.1.2.13
   Sedoheptulose 1,7-bisphosphate <=> Dihydroxyacetone phosphate + D-Erythrose 4-phosphate  (cytosol)
   Genes: k141_60_73

2. Transaldolase (TALA), EC 2.2.1.2
   Glyceraldehyde 3-phosphate + Sedoheptulose 7-phosphate <=> D-Erythrose 4-phosphate + D-Fructose 6-phosphate  (cytosol)
   Genes: k141_29_7

3. Transketolase (TKT2), EC 2.2.1.1
   D-Erythrose 4-phosphate + D-Xylulose 5-phosphate <=> D-Fructose 6-phosphate + Glyceraldehyde 3-phosphate  (cytosol)
   Genes: k141_29_6

4. Transketolase (TKT1), EC 2.2.1.1
   Alpha-D-Ribose 5-phosphate + D-Xylulose 5-phosphate <=> Glyceraldehyde 3-phosphate + Sedoheptulose 7-phosphate  (cytosol)
   Genes: k141_29_6

5. Glucose 6-phosphate dehydrogenase (G6PDH2r), EC 1.1.1.363, 1.1.1.49
   D-Glucose 6-phosphate + NADP+ <=> 6-phospho-D-glucono-1,5-lactone + H+ + NADPH  (cytosol)
   Genes: k141_17_20

6. 6-phosphogluconolactonase (PGL), EC 3.1.1.31
   6-phospho-D-glucono-1,5-lactone + H2O => 6-Phospho-D-gluconate + H+  (cytosol)
   Genes: k141_17_18 or k141_17_20 or k141_32_105

7. 6-phosphogluconate dehydratase (EDD), EC 4.2.1.12
   6-Phospho-D-gluconate => 2-Dehydro-3-deoxy-D-gluconate 6-phosphate + H2O  (cytosol)
   Genes: k141_25_61

8. 2-dehydro-3-deoxy-phosphogluconate aldolase (EDA), EC 4.1.2.14, 4.1.2.55
   2-Dehydro-3-deoxy-D-gluconate 6-phosphate => Glyceraldehyde 3-phosphate + Pyruvate  (cytosol)

9. Phosphogluconate dehydrogenase (GND), EC 1.1.1.351, 1.1.1.44
   6-Phospho-D-gluconate + NADP+ => CO2 + NADPH + D-Ribulose 5-phosphate  (cytosol)
   Genes: k141_17_17

10. Ribulose 5-phosphate 3-epimerase (RPE), EC 5.1.3.1
   D-Ribulose 5-phosphate <=> D-Xylulose 5-phosphate  (cytosol)
   Genes: k141_39_36

11. Phosphoketolase (xylulose-5-phosphate utilizing) (PKETX)
   Phosphate + D-Xylulose 5-phosphate => Acetyl phosphate + Glyceraldehyde 3-phosphate + H2O  (cytosol)
   Genes: k141_35_5

12. Ribose-5-phosphate isomerase (RPI), EC 5.3.1.6
   Alpha-D-Ribose 5-phosphate <=> D-Ribulose 5-phosphate  (cytosol)
   Genes: k141_28_69

13. Glucose 6 phosphate isomerase (G6PI), EC 5.1.3.15, 5.3.1.9
   D-Glucose 6-phosphate <=> Beta D glucose 6 phosphate  (cytosol)
   Genes: k141_5_31

14. Beta-D-Glucose-6-phosphate NADP+ 1-oxoreductase (G6PBDH), EC 1.1.1.363, 1.1.1.49
   Beta D glucose 6 phosphate + NADP+ => 6-phospho-D-glucono-1,5-lactone + H+ + NADPH  (cytosol)
   Genes: k141_17_20

Genes: k141_25_61, k141_60_73, k141_17_20, k141_5_31, k141_17_17, k141_17_18, k141_32_105, k141_35_5, k141_39_36, k141_28_69, k141_29_7, k141_29_6